AGORA 1.03 Clostridium butyricum E4 str. BoNT E BL5262, a genome-scale metabolic model of Clostridium butyricum E4 str. BoNT E BL5262: subsystems with one or two reactions

1. 4-Nitrophenyl phosphate phosphohydrolase
   4-nitrophenyl phosphate(2-) + H2O => H+ + phosphate + 4-Hydroxynitrobenzene, p-Nitrophenol  (cytosol)
   Genes: g.2662.peg.2416
Subsystem: Aminobenzoate degradation

1. 2 aminoethylphosphonate pyruvate transaminase
   (2-Aminoethyl)phosphonate + pyruvate => L-alanine + Phosphonoacetaldehyde  (cytosol)
   Genes: g.2662.peg.3257 or g.2662.peg.2933
Subsystem: Phosphonate and phosphinate metabolism

1. Aspartate 1-Decarboxylase, EC 4.1.1.11, 4.1.1.15
   L-aspartate(1-) + H+ => beta-alanine + CO2  (cytosol)
   Genes: g.2662.peg.1959
Subsystem: beta-Alanine metabolism

1. 4-carboxymuconolactone decarboxylase, EC 4.1.1.44
   2-Carboxy-2,5-dihydro-5-oxofuran-2-acetate + H+ => 5-Oxo-4,5-dihydrofuran-2-acetate + CO2  (cytosol)
   Genes: g.2662.peg.740
Subsystem: Benzoate degradation

1. Dimethylallyltranstransferase, EC 2.5.1.1
   Dimethylallyl diphosphate + Isopentenyl diphosphate => Geranyl diphosphate + Diphosphate  (cytosol)
   Genes: unknown gene and g.2662.peg.1455 and unknown genes
2. Geranyltranstransferase, EC 2.5.1.10
   Geranyl diphosphate + Isopentenyl diphosphate => Farnesyl diphosphate + Diphosphate  (cytosol)
   Genes: unknown gene and g.2662.peg.1455 and unknown genes
Subsystem: Cholesterol metabolism

1. Glucose-1-Phosphate Thymidylyltransferase, EC 2.7.7.24
   dTTP + D-Glucose 1-phosphate + H+ => dTDP-glucose(2-) + Diphosphate  (cytosol)
   Genes: g.2662.peg.4052
2. DTDPglucose 4, 6-Dehydratase, EC 4.2.1.46
   dTDP-glucose(2-) => dTDP-4-dehydro-6-deoxy-alpha-D-glucose(2-) + H2O  (cytosol)
   Genes: g.2662.peg.4005
Subsystem: Nucleotide sugar metabolism

1. glutamyl-tRNA reductase, EC 1.2.1.70
   L-Glutamyl-tRNA(Glu) + H+ + NADPH => L-Glutamate 1-semialdehyde + NADP+ + tRNA (Glu)  (cytosol)
   Genes: g.2662.peg.173
2. Glutamyl-tRNA synthetase, EC 6.1.1, 6.1.1.17, 6.1.1.24
   ATP + L-glutamate(1-) + tRNA (Glu) => AMP + L-Glutamyl-tRNA(Glu) + Diphosphate  (cytosol)
   Genes: g.2662.peg.2547
Subsystem: tRNA Charging

1. GTP Cyclohydrolase I, EC 3.5.4.16
   GTP + H2O => 7,8-dihydroneopterin 3-triphosphate(4-) + Formate + H+  (cytosol)
   Genes: g.2662.peg.2116
Subsystem: Tetrahydrobiopterin metabolism

1. Carboxylic Acid Dissociation
   CO2 + H2O <=> H+ + Bicarbonate  (cytosol)
   Genes: g.2662.peg.153
Subsystem: Miscellaneous

1. isochorismatase, EC 3.3.2.1
   H2O + Isochorismate => 2,3-Dihydro-2,3-dihydroxybenzoate + pyruvate  (cytosol)
   Genes: g.2662.peg.2553 or g.2662.peg.3696
2. Isochorismate pyruvate-lyase (salicylate-forming)
   Isochorismate => pyruvate + Salicylic acid, o-Hydroxybenzoic acid  (cytosol)
   Genes: g.2662.peg.1230
Subsystem: Biosynthesis of siderophore group nonribosomal peptides

1. inositol 2 dehydrogenase, EC 1.1.1.18
   myo-inositol + NAD+ => 2-Inosose + H+ + NADH  (cytosol)
   Genes: g.2662.peg.3549
Subsystem: Inositol phosphate metabolism

1. Isopentenyl-Diphosphate D-Isomerase, EC 5.3.3.2
   Isopentenyl diphosphate <=> Dimethylallyl diphosphate  (cytosol)
   Genes: g.2662.peg.3761
Subsystem: Squalene and cholesterol synthesis

1. Spore photoproduct lyase (EC 4.1.99.-)
   2-Methylnaphthalene + Fumarate => Naphthyl-2-methyl-succinic acid  (cytosol)
   Genes: g.2662.peg.1230
2. Acetyl-CoA:acetoacetyl-CoA transferase, alpha subunit (EC 2.8.3.8)
   Naphthyl-2-methyl-succinic acid + Succinyl-CoA <=> Naphthyl-2-methyl-succinyl-CoA + Succinate  (cytosol)
   Genes: unknown gene and (g.2662.peg.1100 or g.2662.peg.2187)
Subsystem: Naphthalene degradation

1. phosphonoacetaldehyde hydrolase
   H2O + Phosphonoacetaldehyde => acetaldehyde + phosphate  (cytosol)
   Genes: g.2662.peg.3716
Subsystem: Aminophosphonate metabolism

1. Inorganic Diphosphatase, EC 3.6.1.1
   H2O + Diphosphate => H+ + 2 phosphate  (cytosol)
   Genes: g.2662.peg.4250
Subsystem: Oxidative phosphorylation

1. Selenophosphate Synthase, EC 2.7.9.3
   ATP + H2O + Selenide => AMP + phosphate + Selenophosphate  (cytosol)
   Genes: g.2662.peg.1137
Subsystem: Selenoamino acid metabolism

1. Superoxide Dismutase, EC 1.15.1.1
   2 H+ + 2 superoxide => Hydrogen peroxide + O2  (cytosol)
   Genes: g.2662.peg.1477
2. hydrogen peroxide reductase (thioredoxin), EC 1.11.1.15, 1.11.1.16
   Hydrogen peroxide + Reduced thioredoxin => 2 H2O + Oxidized thioredoxin  (cytosol)
   Genes: g.2662.peg.1458 or g.2662.peg.150 or g.2662.peg.2445
Subsystem: ROS detoxification